Transport, extracellular in Escherichia coli K-12
Subsystem of Escherichia coli str. K-12 substr. MG1655 merged with RP_model_1_1 (brsynth/rptools), a genome-scale metabolic model of Escherichia coli K-12. It holds 138 reactions and 61 genes.
The model file names no subsystems; reactions are grouped by the subsystem or pathway that their identifiers have in BiGG, VMH, KEGG or MetaCyc, so a group may be only a fragment of its pathway.

1. R10952ECA
   adenosine [periplasmic space] ⇌ adenosine [extracellular region]
   Genes: TSX_ECOLI
   MetaNetX MNXR95460

2. R142916A0
   uracil [periplasmic space] ⇌ uracil [extracellular region]
   Genes: OMPC_ECOLI or OMPF_ECOLI or OMPN_ECOLI or PHOE_ECOLI
   Rhea 27318, 27319; MetaNetX MNXR105147

3. R15102128
   cytidine [periplasmic space] ⇌ cytidine [extracellular region]
   Genes: OMPC_ECOLI or OMPF_ECOLI or OMPN_ECOLI or PHOE_ECOLI
   MetaNetX MNXR97043

4. R15F4E9E9
   L-lysine [periplasmic space] ⇌ L-lysine [extracellular region]
   Genes: OMPC_ECOLI or OMPF_ECOLI or OMPN_ECOLI or PHOE_ECOLI
   MetaNetX MNXR101269

5. R163AAC8E
   H(+) [periplasmic space] + 2'-deoxycytidine [periplasmic space] → H(+) [cytoplasm] + 2'-deoxycytidine [cytoplasm]
   Genes: NUPC_ECOLI or NUPG_ECOLI
   Rhea 29975, 29976; MetaNetX MNXR97209

6. R16CBC912
   H2O [cytoplasm] + ATP [cytoplasm] + meso-2,6-diaminopimelate [periplasmic space] → H(+) [cytoplasm] + meso-2,6-diaminopimelate [cytoplasm] + ADP [cytoplasm] + phosphate [cytoplasm]
   MetaNetX MNXR97146

7. R1A0132C7
   phenylacetaldehyde [periplasmic space] ⇌ phenylacetaldehyde [extracellular region]
   Genes: OMPC_ECOLI or OMPF_ECOLI or OMPN_ECOLI or PHOE_ECOLI
   MetaNetX MNXR102312

8. R1B820E4B
   thymine [periplasmic space] ⇌ thymine [extracellular region]
   Genes: OMPC_ECOLI or OMPF_ECOLI or OMPN_ECOLI or PHOE_ECOLI
   MetaNetX MNXR104853

9. R1D2D9134
   keto-D-fructose [periplasmic space] ⇌ keto-D-fructose [extracellular region]
   Genes: OMPC_ECOLI or OMPF_ECOLI or OMPN_ECOLI or PHOE_ECOLI
   MetaNetX MNXR138361

10. R1EEFF546
   3 H(+) [periplasmic space] + (S)-malate [periplasmic space] → 3 H(+) [cytoplasm] + (S)-malate [cytoplasm]
   Genes: DCUA_ECOLI or DCUB_ECOLI
   MetaNetX MNXR101371

11. R1F18A6E1
   D-sorbitol [periplasmic space] ⇌ D-sorbitol [extracellular region]
   Genes: OMPC_ECOLI or OMPF_ECOLI or OMPN_ECOLI or PHOE_ECOLI
   MetaNetX MNXR104288

12. R2158006E
   L-arabinose [periplasmic space] ⇌ L-arabinose [extracellular region]
   Genes: OMPC_ECOLI or OMPF_ECOLI or OMPN_ECOLI or PHOE_ECOLI
   MetaNetX MNXR135734

13. R21F7CCA0
   nicotinate [periplasmic space] ⇌ nicotinate [extracellular region]
   Genes: OMPC_ECOLI or OMPF_ECOLI or OMPN_ECOLI or PHOE_ECOLI
   MetaNetX MNXR101808

14. R283C9B4F
   aldehydo-D-mannose 6-phosphate [periplasmic space] + 2 phosphate [cytoplasm] → aldehydo-D-mannose 6-phosphate [cytoplasm] + 2 phosphate [periplasmic space]
   Genes: UHPT_ECOLI
   MetaNetX MNXR138577

15. R28953304
   formate [cytoplasm] → formate [periplasmic space]
   Genes: FOCA_ECOLI or FOCB_ECOLI
   Rhea 29679, 29680; MetaNetX MNXR99620

16. R5F920392
   formate [periplasmic space] ⇌ formate [extracellular region]
   Genes: OMPC_ECOLI or OMPF_ECOLI or OMPN_ECOLI or PHOE_ECOLI
   Rhea 29679, 29680; MetaNetX MNXR99620

17. R29047877
   beta-nicotinamide D-ribonucleotide [periplasmic space] ⇌ beta-nicotinamide D-ribonucleotide [extracellular region]
   Genes: OMPC_ECOLI or OMPF_ECOLI or OMPN_ECOLI or PHOE_ECOLI
   Rhea 28482, 28483; MetaNetX MNXR101972

18. R29674157
   pyruvate [periplasmic space] ⇌ pyruvate [extracellular region]
   Genes: OMPC_ECOLI or OMPF_ECOLI or OMPN_ECOLI or PHOE_ECOLI
   MetaNetX MNXR103384

19. R29881A3B
   Fe(2+) [periplasmic space] → Fe(2+) [cytoplasm]
   Genes: ZUPT_ECOLI
   Rhea 28486, 28487; MetaNetX MNXR99505

20. R2B5087A7
   superoxide [periplasmic space] ⇌ superoxide [extracellular region]
   Genes: OMPC_ECOLI or OMPF_ECOLI or OMPN_ECOLI or PHOE_ECOLI
   MetaNetX MNXR102089

21. R2BDCE5EB
   xanthine [periplasmic space] ⇌ xanthine [cytoplasm]
   MetaNetX MNXR105226

22. R2CE43DBF
   H(+) [periplasmic space] + ethanol [periplasmic space] ⇌ H(+) [cytoplasm] + ethanol [cytoplasm]
   MetaNetX MNXR97981

23. R3342B8E6
   2 H(+) [periplasmic space] + fumarate [periplasmic space] → 2 H(+) [cytoplasm] + fumarate [cytoplasm]
   Genes: DCTA_ECOLI
   Rhea 29331, 29332; MetaNetX MNXR99711

24. R33E1F692
   ethanol [periplasmic space] ⇌ ethanol [extracellular region]
   Genes: OMPC_ECOLI or OMPF_ECOLI or OMPN_ECOLI or PHOE_ECOLI
   Rhea 35267, 35268; MetaNetX MNXR97980

25. R34AE48EB
   H(+) [periplasmic space] + lactose [periplasmic space] ⇌ H(+) [cytoplasm] + lactose [cytoplasm]
   Genes: LACY_ECOLI
   Rhea 28867, 28868; MetaNetX MNXR101025

26. R366B3793
   H(+) [periplasmic space] + L-idonate [periplasmic space] ⇌ H(+) [cytoplasm] + L-idonate [cytoplasm]
   Genes: IDNT_ECOLI
   Rhea 29571, 29572; MetaNetX MNXR100803

27. R38E311D9
   urea [periplasmic space] ⇌ urea [extracellular region]
   Genes: OMPC_ECOLI or OMPF_ECOLI or OMPN_ECOLI or PHOE_ECOLI
   Rhea 32799, 32800; MetaNetX MNXR105156

28. R3983A319
   glycerol [periplasmic space] ⇌ glycerol [cytoplasm]
   Genes: GLPF_ECOLI (can also be spontaneous)
   Rhea 29675, 29676; MetaNetX MNXR100343

29. R3B1019F9
   L-tyrosine [periplasmic space] ⇌ L-tyrosine [extracellular region]
   Genes: OMPC_ECOLI or OMPF_ECOLI or OMPN_ECOLI or PHOE_ECOLI
   MetaNetX MNXR105002

30. R3B124245
   glycolate [periplasmic space] ⇌ glycolate [extracellular region]
   Genes: OMPC_ECOLI or OMPF_ECOLI or OMPN_ECOLI or PHOE_ECOLI
   Rhea 29447, 29448; MetaNetX MNXR100333

31. R3FAE7A2F
   adenine [periplasmic space] ⇌ adenine [extracellular region]
   Genes: OMPC_ECOLI or OMPF_ECOLI or OMPN_ECOLI or PHOE_ECOLI
   MetaNetX MNXR95445

32. R42A9E336
   H(+) [periplasmic space] + putrescine [periplasmic space] → H(+) [cytoplasm] + putrescine [cytoplasm]
   Genes: POTE_ECOLI or PUUP_ECOLI
   Rhea 28891, 28892; MetaNetX MNXR103340

33. RF8FD3BB5
   putrescine [periplasmic space] + L-ornithine [cytoplasm] ⇌ putrescine [cytoplasm] + L-ornithine [periplasmic space]
   Genes: POTE_ECOLI
   Rhea 28827, 28828; MetaNetX MNXR103336

34. R56C3491E
   L-ornithine [periplasmic space] ⇌ L-ornithine [extracellular region]
   Genes: OMPC_ECOLI or OMPF_ECOLI or OMPN_ECOLI or PHOE_ECOLI
   MetaNetX MNXR102223

35. R462AFD8A
   H(+) [periplasmic space] + L-fucose [periplasmic space] ⇌ H(+) [cytoplasm] + L-fucose [cytoplasm]
   Genes: FUCP_ECOLI
   Rhea 29023, 29024; MetaNetX MNXR126357

36. R4B48E0AD
   L-ascorbate [periplasmic space] ⇌ L-ascorbate [extracellular region]
   Genes: OMPC_ECOLI or OMPF_ECOLI or OMPN_ECOLI or PHOE_ECOLI
   MetaNetX MNXR138070

37. R4C058B5B
   D-alanine [periplasmic space] ⇌ D-alanine [extracellular region]
   Genes: OMPC_ECOLI or OMPF_ECOLI or OMPN_ECOLI or PHOE_ECOLI
   MetaNetX MNXR95702

38. R4E84938F
   glycerol [periplasmic space] ⇌ glycerol [extracellular region]
   Genes: OMPC_ECOLI or OMPF_ECOLI or OMPN_ECOLI or PHOE_ECOLI
   Rhea 29675, 29676; MetaNetX MNXR100343

39. R4FE4214F
   urea [periplasmic space] ⇌ urea [cytoplasm]
   Genes: GLPF_ECOLI
   Rhea 32799, 32800; MetaNetX MNXR105156

40. R54B4FA6E
   maltose [extracellular region] → maltose [periplasmic space]
   Genes: LAMB_ECOLI
   Rhea 33171, 33172; MetaNetX MNXR101364

41. R56D352B4
   2'-deoxyadenosine [periplasmic space] ⇌ 2'-deoxyadenosine [extracellular region]
   Genes: TSX_ECOLI
   MetaNetX MNXR97081

42. R56F0FC36
   nicotinate [periplasmic space] → nicotinate [cytoplasm]
   MetaNetX MNXR101808

43. R5AE39662
   H(+) [periplasmic space] + (S)-lactate [periplasmic space] ⇌ H(+) [cytoplasm] + (S)-lactate [cytoplasm]
   Genes: GLCA_ECOLI or LLDP_ECOLI
   Rhea 29415, 29416; MetaNetX MNXR101277

44. R5C7419B3
   cytosine [periplasmic space] ⇌ cytosine [extracellular region]
   Genes: OMPC_ECOLI or OMPF_ECOLI or OMPN_ECOLI or PHOE_ECOLI
   MetaNetX MNXR96928

45. R5CDBD57D
   xanthine [periplasmic space] ⇌ xanthine [extracellular region]
   Genes: OMPC_ECOLI or OMPF_ECOLI or OMPN_ECOLI or PHOE_ECOLI
   MetaNetX MNXR105226

46. R5E0348E1
   beta-nicotinamide D-ribonucleotide [periplasmic space] → beta-nicotinamide D-ribonucleotide [cytoplasm]
   Genes: PNUC_ECOLI
   Rhea 28482, 28483; MetaNetX MNXR101972

47. R5E20E663
   2'-deoxycytidine [periplasmic space] ⇌ 2'-deoxycytidine [extracellular region]
   Genes: TSX_ECOLI
   MetaNetX MNXR97208

48. R5E8F2AAD
   Fe(2+) [periplasmic space] ⇌ Fe(2+) [extracellular region]
   Genes: OMPC_ECOLI or OMPF_ECOLI or OMPN_ECOLI or PHOE_ECOLI
   Rhea 28486, 28487; MetaNetX MNXR99505

49. R5FAD3B7B
   H2O [cytoplasm] + ATP [cytoplasm] + alpha-maltotetraose [periplasmic space] → H(+) [cytoplasm] + alpha-maltotetraose [cytoplasm] + ADP [cytoplasm] + phosphate [cytoplasm]
   Genes: MALE_ECOLI and MALF_ECOLI and MALG_ECOLI and MALK_ECOLI
   MetaNetX MNXR101360

50. R616A206E
   heme b [periplasmic space] → heme b [extracellular region]
   MetaNetX MNXR102625

51. R64FF4B49
   sn-glycero-3-phospho-1D-myo-inositol [periplasmic space] ⇌ sn-glycero-3-phospho-1D-myo-inositol [extracellular region]
   Genes: OMPC_ECOLI or OMPF_ECOLI or OMPN_ECOLI or PHOE_ECOLI
   Rhea 32915, 32916; MetaNetX MNXR99888

52. R6841DF0E
   H(+) [periplasmic space] + Fe(2+) [periplasmic space] → H(+) [cytoplasm] + Fe(2+) [cytoplasm]
   Genes: MNTH_ECOLI
   Rhea 29579, 29580; MetaNetX MNXR99501

53. R68B564FB
   uridine [periplasmic space] ⇌ uridine [extracellular region]
   Genes: TSX_ECOLI
   MetaNetX MNXR105165

54. R6C0ECAC6
   L-tryptophan [periplasmic space] ⇌ L-tryptophan [extracellular region]
   Genes: OMPC_ECOLI or OMPF_ECOLI or OMPN_ECOLI or PHOE_ECOLI
   MetaNetX MNXR104949

55. R6C1C9B5B
   D-ribose [periplasmic space] ⇌ D-ribose [extracellular region]
   Genes: OMPC_ECOLI or OMPF_ECOLI or OMPN_ECOLI or PHOE_ECOLI
   MetaNetX MNXR104036

56. R6D2E2059
   keto-D-fructose [periplasmic space] + phosphoenolpyruvate [cytoplasm] → D-fructose 6-phosphate [cytoplasm] + pyruvate [cytoplasm]
   Genes: PT1_ECOLI and PTHP_ECOLI and PTNAB_ECOLI and PTNC_ECOLI and PTND_ECOLI
   MetaNetX MNXR138360

57. RFA533034
   H(+) [periplasmic space] + pyruvate [periplasmic space] ⇌ H(+) [cytoplasm] + pyruvate [cytoplasm]
   MetaNetX MNXR103385

58. R6F420409
   thiocyanate [periplasmic space] ⇌ thiocyanate [extracellular region]
   Genes: OMPC_ECOLI or OMPF_ECOLI or OMPN_ECOLI or PHOE_ECOLI
   MetaNetX MNXR104749

59. R7176F382
   L-glutamine [periplasmic space] ⇌ L-glutamine [extracellular region]
   Genes: OMPC_ECOLI or OMPF_ECOLI or OMPN_ECOLI or PHOE_ECOLI
   MetaNetX MNXR100259

60. R7656D970
   guanosine [periplasmic space] ⇌ guanosine [extracellular region]
   Genes: OMPC_ECOLI or OMPF_ECOLI or OMPN_ECOLI or PHOE_ECOLI
   MetaNetX MNXR100433

61. R78A34CF9
   2 H(+) [periplasmic space] + L-aspartate [periplasmic space] → 2 H(+) [cytoplasm] + L-aspartate [cytoplasm]
   Genes: DCTA_ECOLI
   Rhea 29287, 29288; MetaNetX MNXR96104

62. R7A247316
   H(+) [periplasmic space] + L-proline [periplasmic space] ⇌ H(+) [cytoplasm] + L-proline [cytoplasm]
   Genes: PROP_ECOLI
   Rhea 28963, 28964; MetaNetX MNXR103211

63. R7ABF296E
   NH4(+) [periplasmic space] ⇌ NH4(+) [extracellular region]
   Genes: OMPC_ECOLI or OMPF_ECOLI or OMPN_ECOLI or PHOE_ECOLI
   Rhea 28747, 28748; MetaNetX MNXR101950

64. R8163B4FD
   aldehydo-D-xylose [periplasmic space] ⇌ aldehydo-D-xylose [extracellular region]
   Genes: OMPC_ECOLI or OMPF_ECOLI or OMPN_ECOLI or PHOE_ECOLI
   MetaNetX MNXR138932

65. R84819507
   H(+) [periplasmic space] + 2'-deoxyinosine [periplasmic space] → H(+) [cytoplasm] + 2'-deoxyinosine [cytoplasm]
   Genes: NUPG_ECOLI
   Rhea 29971, 29972; MetaNetX MNXR97465

66. R865921FC
   H(+) [periplasmic space] + guanosine [periplasmic space] → H(+) [cytoplasm] + guanosine [cytoplasm]
   Genes: NUPG_ECOLI
   MetaNetX MNXR100434

67. R8D50B1CC
   H2O [periplasmic space] ⇌ H2O [cytoplasm]
   Genes: AQPZ_ECOLI (can also be spontaneous)
   Rhea 29667, 29668; MetaNetX MNXR98641

68. R8F25E376
   L-cysteine [cytoplasm] → L-cysteine [periplasmic space]
   Genes: EAMA_ECOLI or EAMB_ECOLI
   Rhea 29655, 29656; MetaNetX MNXR97029

69. RF822D3E0
   L-cysteine [periplasmic space] ⇌ L-cysteine [extracellular region]
   Genes: OMPC_ECOLI or OMPF_ECOLI or OMPN_ECOLI or PHOE_ECOLI
   Rhea 29655, 29656; MetaNetX MNXR97029

70. R91A60FD9
   nitric oxide [periplasmic space] ⇌ nitric oxide [extracellular region]
   Genes: OMPC_ECOLI or OMPF_ECOLI or OMPN_ECOLI or PHOE_ECOLI
   MetaNetX MNXR101998

71. R952960B9
   2'-deoxyguanosine [periplasmic space] ⇌ 2'-deoxyguanosine [extracellular region]
   Genes: OMPC_ECOLI or OMPF_ECOLI or OMPN_ECOLI or PHOE_ECOLI
   MetaNetX MNXR97324

72. R9677FFEB
   sn-glycerol 3-phosphocholine [periplasmic space] ⇌ sn-glycerol 3-phosphocholine [extracellular region]
   Genes: OMPC_ECOLI or OMPF_ECOLI or OMPN_ECOLI or PHOE_ECOLI
   Rhea 32911, 32912; MetaNetX MNXR99874

73. R97F4C367
   2'-deoxyuridine [periplasmic space] ⇌ 2'-deoxyuridine [extracellular region]
   Genes: TSX_ECOLI
   MetaNetX MNXR97819

74. R9D7518A0
   (R)-carnitine [periplasmic space] ⇌ (R)-carnitine [extracellular region]
   Genes: OMPC_ECOLI or OMPF_ECOLI or OMPN_ECOLI or PHOE_ECOLI
   Rhea 34959, 34960; MetaNetX MNXR96906

75. R9FFDBC0B
   H2O [cytoplasm] + ATP [cytoplasm] + maltopentaose [periplasmic space] → H(+) [cytoplasm] + maltopentaose [cytoplasm] + ADP [cytoplasm] + phosphate [cytoplasm]
   Genes: MALE_ECOLI and MALF_ECOLI and MALG_ECOLI and MALK_ECOLI
   MetaNetX MNXR138568

76. RA0521556
   H(+) [periplasmic space] + 2'-deoxyuridine [periplasmic space] → H(+) [cytoplasm] + 2'-deoxyuridine [cytoplasm]
   Genes: NUPC_ECOLI or NUPG_ECOLI
   Rhea 29967, 29968; MetaNetX MNXR97820

77. RA341D854
   3 H(+) [periplasmic space] + L-aspartate [periplasmic space] → 3 H(+) [cytoplasm] + L-aspartate [cytoplasm]
   Genes: DCUA_ECOLI or DCUB_ECOLI
   MetaNetX MNXR96105

78. RA369584C
   H(+) [periplasmic space] + L-lysine [periplasmic space] + cadaverine [cytoplasm] → H(+) [cytoplasm] + L-lysine [cytoplasm] + cadaverine [periplasmic space]
   Genes: CADB_ECOLI
   MetaNetX MNXR96445

79. RA5364193
   CO2 [periplasmic space] ⇌ CO2 [extracellular region]
   Genes: OMPC_ECOLI or OMPF_ECOLI or OMPN_ECOLI or PHOE_ECOLI
   MetaNetX MNXR96810

80. RA5DD7995
   hydrogen cyanide [periplasmic space] ⇌ hydrogen cyanide [extracellular region]
   Genes: OMPC_ECOLI or OMPF_ECOLI or OMPN_ECOLI or PHOE_ECOLI
   MetaNetX MNXR96957

81. RA65969D1
   O2 [periplasmic space] ⇌ O2 [extracellular region]
   Genes: OMPC_ECOLI or OMPF_ECOLI or OMPN_ECOLI or PHOE_ECOLI
   MetaNetX MNXR102090

82. RA7898645
   L-isoleucine [periplasmic space] ⇌ L-isoleucine [extracellular region]
   Genes: OMPC_ECOLI or OMPF_ECOLI or OMPN_ECOLI or PHOE_ECOLI
   MetaNetX MNXR100824

83. RAF496598
   D-glyceraldehyde [periplasmic space] ⇌ D-glyceraldehyde [extracellular region]
   Genes: OMPC_ECOLI or OMPF_ECOLI or OMPN_ECOLI or PHOE_ECOLI
   MetaNetX MNXR100311

84. RAF862211
   hydrogen sulfide [cytoplasm] → hydrogen sulfide [periplasmic space]
   Genes: none (spontaneous)
   MetaNetX MNXR100494

85. RD8811287
   hydrogen sulfide [periplasmic space] ⇌ hydrogen sulfide [extracellular region]
   Genes: OMPC_ECOLI or OMPF_ECOLI or OMPN_ECOLI or PHOE_ECOLI
   MetaNetX MNXR100494

86. RB244399B
   AMP [periplasmic space] ⇌ AMP [extracellular region]
   Genes: OMPC_ECOLI or OMPF_ECOLI or OMPN_ECOLI or PHOE_ECOLI
   MetaNetX MNXR95830

87. RB25617B, EC 3.6.3.10, 3.6.3.12
   H2O [cytoplasm] + ATP [cytoplasm] + K(+) [periplasmic space] → H(+) [cytoplasm] + ADP [cytoplasm] + phosphate [cytoplasm] + K(+) [cytoplasm]
   Genes: KDPA_ECOLI and KDPB_ECOLI and KDPC_ECOLI
   Rhea 16777, 16778; MetaNetX MNXR100657

88. RB2A5F44B
   glutathione [periplasmic space] ⇌ glutathione [extracellular region]
   Genes: OMPC_ECOLI or OMPF_ECOLI or OMPN_ECOLI or PHOE_ECOLI
   MetaNetX MNXR100449

89. RB7CB43A7
   thiosulfate [periplasmic space] ⇌ thiosulfate [extracellular region]
   Genes: OMPC_ECOLI or OMPF_ECOLI or OMPN_ECOLI or PHOE_ECOLI
   Rhea 32807, 32808; MetaNetX MNXR104966

90. RB96C2EA7
   acetaldehyde [periplasmic space] ⇌ acetaldehyde [extracellular region]
   Genes: OMPC_ECOLI or OMPF_ECOLI or OMPN_ECOLI or PHOE_ECOLI
   MetaNetX MNXR95212

91. RB9C0C942
   guanine [periplasmic space] ⇌ guanine [cytoplasm]
   MetaNetX MNXR100465

92. RBA216356
   ethanolamine [periplasmic space] ⇌ ethanolamine [extracellular region]
   Genes: OMPC_ECOLI or OMPF_ECOLI or OMPN_ECOLI or PHOE_ECOLI
   Rhea 32747, 32748; MetaNetX MNXR97974

93. RBF2D30BA
   D-mannose [periplasmic space] ⇌ D-mannose [extracellular region]
   Genes: OMPC_ECOLI or OMPF_ECOLI or OMPN_ECOLI or PHOE_ECOLI
   MetaNetX MNXR101402

94. RC2012967
   taurine [periplasmic space] ⇌ taurine [extracellular region]
   Genes: OMPC_ECOLI or OMPF_ECOLI or OMPN_ECOLI or PHOE_ECOLI
   MetaNetX MNXR104733

95. RC50D61EB
   2 H(+) [periplasmic space] + (S)-malate [periplasmic space] → 2 H(+) [cytoplasm] + (S)-malate [cytoplasm]
   Genes: DCTA_ECOLI
   Rhea 29339, 29340; MetaNetX MNXR101370

96. RC5C40E7C
   (R)-carnitine [periplasmic space] + 4-(trimethylamino)butanoate [cytoplasm] → (R)-carnitine [cytoplasm] + 4-(trimethylamino)butanoate [periplasmic space]
   Genes: CAIT_ECOLI
   Rhea 29427, 29428; MetaNetX MNXR96908

97. RC606B157
   H(+) [periplasmic space] + 2'-deoxyguanosine [periplasmic space] → H(+) [cytoplasm] + 2'-deoxyguanosine [cytoplasm]
   Genes: NUPG_ECOLI
   MetaNetX MNXR97325

98. RCA2687DA, EC 3.6.3.33
   H2O [cytoplasm] + ATP [cytoplasm] + cob(I)alamin [periplasmic space] → H(+) [cytoplasm] + ADP [cytoplasm] + phosphate [cytoplasm] + cob(I)alamin [cytoplasm]
   Genes: BTUC_ECOLI and BTUD_ECOLI and BTUF_ECOLI
   MetaNetX MNXR96471

99. RCB84516B
   H(+) [periplasmic space] + choline [periplasmic space] → H(+) [cytoplasm] + choline [cytoplasm]
   Genes: BETT_ECOLI or YEAV_ECOLI
   Rhea 28843, 28844; MetaNetX MNXR96692

100. RCE6B1E31
   acetaldehyde [periplasmic space] ⇌ acetaldehyde [cytoplasm]
   Genes: none (spontaneous)
   MetaNetX MNXR95212

101. RCEC7F9D4
   guanine [periplasmic space] ⇌ guanine [extracellular region]
   Genes: TSX_ECOLI
   MetaNetX MNXR100465

102. RD06FA00B
   H(+) [periplasmic space] + 2'-deoxyadenosine [periplasmic space] → H(+) [cytoplasm] + 2'-deoxyadenosine [cytoplasm]
   Genes: NUPC_ECOLI or NUPG_ECOLI
   Rhea 29979, 29980; MetaNetX MNXR97080

103. RD08DE768
   N-acetyl-D-mannosamine [periplasmic space] + phosphoenolpyruvate [cytoplasm] → pyruvate [cytoplasm] + N-acetyl-D-mannosamine 6-phosphate(2-) [cytoplasm]
   Genes: PT1_ECOLI and PTHP_ECOLI and PTNAB_ECOLI and PTNC_ECOLI and PTND_ECOLI
   MetaNetX MNXR95275

104. RD15E5947
   O2 [periplasmic space] ⇌ O2 [cytoplasm]
   Genes: none (spontaneous)
   MetaNetX MNXR102090

105. RD2317105
   CO2 [periplasmic space] ⇌ CO2 [cytoplasm]
   Genes: none (spontaneous)
   MetaNetX MNXR96810

106. RD243EC85
   alpha-D-galactose [periplasmic space] ⇌ alpha-D-galactose [extracellular region]
   Genes: OMPC_ECOLI or OMPF_ECOLI or OMPN_ECOLI or PHOE_ECOLI
   Rhea 34915, 34916; MetaNetX MNXR100025

107. RD5EB2126
   H(+) [periplasmic space] + (R)-lactate [periplasmic space] ⇌ H(+) [cytoplasm] + (R)-lactate [cytoplasm]
   Genes: GLCA_ECOLI or LLDP_ECOLI
   MetaNetX MNXR97838

108. RD84E550E
   D-glyceraldehyde [periplasmic space] ⇌ D-glyceraldehyde [cytoplasm]
   Genes: GLPF_ECOLI
   MetaNetX MNXR100311

109. RD9C857C0
   inosine [periplasmic space] ⇌ inosine [extracellular region]
   Genes: TSX_ECOLI
   MetaNetX MNXR100849

110. RDA3915E1
   H(+) [periplasmic space] + acetoacetate [periplasmic space] ⇌ H(+) [cytoplasm] + acetoacetate [cytoplasm]
   Genes: ATOE_ECOLI
   MetaNetX MNXR95207

111. RDB819F8
   NH4(+) [periplasmic space] ⇌ NH4(+) [cytoplasm]
   Genes: AMTB_ECOLI (can also be spontaneous)
   Rhea 28747, 28748; MetaNetX MNXR101950

112. RE17D9C72
   L-methionine [periplasmic space] ⇌ L-methionine [extracellular region]
   Genes: OMPC_ECOLI or OMPF_ECOLI or OMPN_ECOLI or PHOE_ECOLI
   MetaNetX MNXR101493

113. RE19C51A2
   H2O2 [periplasmic space] ⇌ H2O2 [extracellular region]
   Genes: OMPC_ECOLI or OMPF_ECOLI or OMPN_ECOLI or PHOE_ECOLI
   MetaNetX MNXR98640

114. RE23EA9A7
   D-glucosamine [periplasmic space] ⇌ D-glucosamine [extracellular region]
   Genes: OMPC_ECOLI or OMPF_ECOLI or OMPN_ECOLI or PHOE_ECOLI
   MetaNetX MNXR100035

115. RE6A13F4F
   nitric oxide [periplasmic space] ⇌ nitric oxide [cytoplasm]
   Genes: none (spontaneous)
   MetaNetX MNXR101998

116. RE88792FE_1
   H(+) [periplasmic space] + uridine [periplasmic space] → H(+) [cytoplasm] + uridine [cytoplasm]
   Genes: NUPC_ECOLI or NUPG_ECOLI
   Rhea 29951, 29952; MetaNetX MNXR105166

117. RE88792FE_2
   H(+) [periplasmic space] + uridine [periplasmic space] ⇌ H(+) [cytoplasm] + uridine [cytoplasm]
   Genes: XAPB_ECOLI
   Rhea 29951, 29952; MetaNetX MNXR105166

118. RE8A02C4B
   3 H(+) [periplasmic space] + fumarate [periplasmic space] → 3 H(+) [cytoplasm] + fumarate [cytoplasm]
   Genes: DCUA_ECOLI or DCUB_ECOLI or DCUC_ECOLI
   MetaNetX MNXR99712

119. REA4284F9, EC 3.2.2.14
   H2O [cytoplasm] + beta-nicotinamide D-ribonucleotide [periplasmic space] → H(+) [cytoplasm] + alpha-D-ribose 5-phosphate [cytoplasm] + nicotinamide [cytoplasm]
   MetaNetX MNXR101974

120. REAB1313A
   H(+) [periplasmic space] + glycolate [periplasmic space] ⇌ H(+) [cytoplasm] + glycolate [cytoplasm]
   Genes: GLCA_ECOLI or LLDP_ECOLI
   Rhea 29411, 29412; MetaNetX MNXR100334

121. REC612E97
   H(+) [periplasmic space] + adenine [periplasmic space] ⇌ H(+) [cytoplasm] + adenine [cytoplasm]
   Genes: XANP_ECOLI
   Rhea 28719, 28720; MetaNetX MNXR95446

122. REC8A1604, EC 3.6.3.8
   Ca(2+) [periplasmic space] ⇌ Ca(2+) [extracellular region]
   Genes: OMPC_ECOLI or OMPF_ECOLI or OMPN_ECOLI or PHOE_ECOLI
   Rhea 29671, 29672; MetaNetX MNXR96436

123. REE72FD98
   L-phenylalanine [periplasmic space] ⇌ L-phenylalanine [extracellular region]
   Genes: OMPC_ECOLI or OMPF_ECOLI or OMPN_ECOLI or PHOE_ECOLI
   Rhea 27950, 27951; MetaNetX MNXR102637

124. RF874EB8C
   D-glucosamine 6-phosphate [periplasmic space] ⇌ D-glucosamine 6-phosphate [extracellular region]
   Genes: OMPC_ECOLI or OMPF_ECOLI or OMPN_ECOLI or PHOE_ECOLI
   MetaNetX MNXR100031

125. RF9C238EF
   H(+) [periplasmic space] + S-methyl-L-methionine [periplasmic space] → H(+) [cytoplasm] + S-methyl-L-methionine [cytoplasm]
   Genes: MMUP_ECOLI
   MetaNetX MNXR101658

126. RFA57815A
   H2O [periplasmic space] ⇌ H2O [extracellular region]
   Genes: OMPA_ECOLI or OMPC_ECOLI or OMPF_ECOLI or OMPG_ECOLI or OMPL_ECOLI or OMPN_ECOLI or PHOE_ECOLI (can also be spontaneous)
   Rhea 29667, 29668; MetaNetX MNXR98641

127. RFD501C0F
   H(+) [periplasmic space] + xanthosine [periplasmic space] ⇌ H(+) [cytoplasm] + xanthosine [cytoplasm]
   Genes: XAPB_ECOLI
   Rhea 28939, 28940; MetaNetX MNXR105246

128. R1880E543
   Na(+) [periplasmic space] + (R)-pantothenate [periplasmic space] → Na(+) [cytoplasm] + (R)-pantothenate [cytoplasm]
   Genes: PANF_ECOLI
   Rhea 29927, 29928; MetaNetX MNXR103054

129. R9C1EFB5A
   3 H(+) [periplasmic space] + 2 Na(+) [cytoplasm] → 3 H(+) [cytoplasm] + 2 Na(+) [periplasmic space]
   Genes: NHAB_ECOLI
   Rhea 29247, 29248; MetaNetX MNXR101914

130. R29BE7EA8
   citrate [periplasmic space] + succinate [cytoplasm] → citrate [cytoplasm] + succinate [periplasmic space]
   Genes: CITT_ECOLI
   Rhea 28835, 28836; MetaNetX MNXR96752

131. R9C7BB59
   3 H(+) [periplasmic space] + succinate [periplasmic space] → 3 H(+) [cytoplasm] + succinate [cytoplasm]
   Genes: DCUA_ECOLI or DCUB_ECOLI
   MetaNetX MNXR104621

132. R579A07C2
   H(+) [periplasmic space] + succinate [cytoplasm] → H(+) [cytoplasm] + succinate [periplasmic space]
   MetaNetX MNXR104623

133. RD2252FF4
   2 H(+) [periplasmic space] + succinate [periplasmic space] → 2 H(+) [cytoplasm] + succinate [cytoplasm]
   Genes: DCTA_ECOLI
   Rhea 29303, 29304; MetaNetX MNXR104620

134. R8065A574
   H(+) [periplasmic space] + D-glucose [periplasmic space] → H(+) [cytoplasm] + D-glucose [cytoplasm]
   Genes: GALP_ECOLI
   MetaNetX MNXR100238

135. RA0336135_1
   D-glucose [periplasmic space] ⇌ D-glucose [extracellular region]
   Genes: OMPC_ECOLI or OMPF_ECOLI or OMPN_ECOLI or PHOE_ECOLI
   MetaNetX MNXR100188

136. RA0336135_2
   D-glucose [extracellular region] → D-glucose [periplasmic space]
   Genes: LAMB_ECOLI
   MetaNetX MNXR100188

Boundary reactions, extracellular region, leaves the system: H2O2.

Boundary reactions, extracellular region, both ways: H2O.